One subsystem of Legionella_pneumophila_subsp._pneumophila_str._Philadelphia_1_SEED_model (yw595/SEED), a genome-scale metabolic model of Legionella pneumophila subsp. pneumophila str. Philadelphia 1: 5 reactions and 7 genes.

reaction | equation | compartment | EC | gene rule | PMID
(S)-Malate:NADP+ oxidoreductase(oxaloacetate-decarboxylating) | NADP + L-Malate → NADPH + CO2 + Pyruvate | cytosol | 1.1.1.39 | peg.2317 | -
ATP:pyruvate O2-phosphotransferase | ATP + Pyruvate ⇌ ADP + Phosphoenolpyruvate | cytosol | 2.7.1.40 | peg.1294 | -
Pyruvate:carbon-dioxide ligase (ADP-forming) | ATP + Pyruvate + H2CO3 ⇌ ADP + Phosphate + Oxaloacetate + H+ | cytosol | 6.4.1.1 | (peg.2079) or (peg.2614) | -
ATP:pyruvate,water phosphotransferase | H2O + ATP + Pyruvate → Phosphate + AMP + Phosphoenolpyruvate + H+ | cytosol | 2.7.9.2 | peg.1545 | -
(S)-Malate:NADP+ oxidoreductase(oxaloacetate-decarboxylating) | NAD + L-Malate → NADH + CO2 + Pyruvate | cytosol | 1.1.1.39 | (peg.2282) or (peg.2909) | -

Subsystem: Pyruvate metabolism I: anaplerotic reactions, PEP